Terpenoid backbone biosynthesis in Staphylococcus capitis QN1
Subsystem of AGORA2 Staphylococcus capitis QN1, a genome-scale metabolic model of Staphylococcus capitis QN1, version 2.01. It holds 7 reactions and 6 genes.

- 4-(cytidine 5-diphospho)-2-C-methyl-D-erythritol + ATP → 2-phospho-4-(cytidine 5-diphospho)-2-C-methyl-D-erythritol + ADP + H+ in the cytosol. 4-(cytidine 5-diphospho)-2-C-methyl-D-erythritol kinase (EC 2.7.1.148), encoded by g.25284.CDS.2046. MetaNetX MNXR1102.
- Dehydrosqualene + 3 FAD → 4,4-Diaponeurosporene + 3 FADH2 in the cytosol. Dehydrosqualene desaturase (EC 1.14.99.-) (EC 1.3.8.2), encoded by g.25284.CDS.1390 or g.25284.CDS.1267 or g.25284.CDS.1111. MetaNetX MNXR28330.
- 2-trans,6-trans,10-trans-geranylgeranyl diphosphate(3-) + Isopentenyl diphosphate → all-trans-Pentaprenyl diphosphate + Diphosphate in the cytosol. geranylgeranyltranstransferase (EC 2.5.1.81), encoded by ((g.25284.CDS.597)) or ((g.25284.CDS.710)). MetaNetX MNXR71442.
- Isopentenyl diphosphate + all-trans-Pentaprenyl diphosphate → all-trans-Hexaprenyl diphosphate + Diphosphate in the cytosol. trans-pentaprenyltranstransferase (EC 2.5.1.90), encoded by ((g.25284.CDS.597)) or ((g.25284.CDS.710)). MetaNetX MNXR74519.
- all-trans-Hexaprenyl diphosphate + Isopentenyl diphosphate → all-trans-Heptaprenyl diphosphate + Diphosphate in the cytosol. trans-hexaprenyltranstransferase (EC 2.5.1.30), encoded by (g.25284.CDS.710) and (g.25284.CDS.597). MetaNetX MNXR69238.
- all-trans-Heptaprenyl diphosphate + Isopentenyl diphosphate → all-trans-Octaprenyl diphosphate + Diphosphate in the cytosol. all-trans-Heptaprenyltransferase (EC 2.5.1.90), no gene assigned. MetaNetX MNXR74518.
- Farnesyl diphosphate + 4 Isopentenyl diphosphate → all-trans-Heptaprenyl diphosphate + 4 Diphosphate in the cytosol. prenyl transferase (EC 2.5.1.30), no gene assigned.